One subsystem of Escherichia coli SE11 (cgj-tang/MAMBO_MCMC_run), a genome-scale metabolic model of Escherichia coli SE11: 3 reactions and 8 genes.
The model file names no subsystems; reactions are grouped by the subsystem or pathway that their identifiers have in BiGG, VMH, KEGG or MetaCyc, so a group may be only a fragment of its pathway.

1. 2-Acetolactate pyruvate-lyase (carboxylating), EC 2.2.1.6
   (S)-2-Acetolactate + Thiamine diphosphate <-> Hydroxy ethyl Thiamin diphosphate + pyruvate  (cytosol)
   Genes: (6666666.59080.peg.200 [g66] and 6666666.59080.peg.201 [g67]) or (6666666.59080.peg.4183 [g68] and 6666666.59080.peg.4184 [g69]) or (409438.11.peg.4223 [g70] and 6666666.59080.peg.4279 [g71])

2. 1-pyrroline-5-carboxylate dehydrogenase, EC 1.5.1.12
   L-Glutamate 5-semialdehyde + H2O + NAD+ -> L-glutamate(1-) + 2 H+ + NADH  (cytosol)
   Genes: 6666666.59080.peg.1222 [g830]

3. ornithine transacetylase, EC 2.3.1.35
   N(2)-acetyl-L-ornithine + L-glutamate(1-) <-> N-acetyl-L-glutamate(2-) + Ornithine  (cytosol)
   Genes: 6666666.59080.peg.4479 [g78]

Subsystem: Amino Acid Metabolism